ChargeInt (egreen18/LrGG_GEM): Pentose phosphate pathway
Organism: an organism or community that the file does not name
11 reactions and 15 genes.
The model file names no subsystems; reactions are grouped by the subsystem or pathway that their identifiers have in BiGG, VMH, KEGG or MetaCyc, so a group may be only a fragment of its pathway.

reaction | equation | compartment | EC | gene rule | PMID
R_EDA: 2-dehydro-3-deoxy-phosphogluconate aldolase | 2-Dehydro-3-deoxy-D-gluconate 6-phosphate -> Pyruvate + Glyceraldehyde 3-phosphate | cytosol | 4.1.2.55 | lcl_NC_013198_1_prot_WP_005686535_1_2596 or lcl_NC_013198_1_prot_WP_005687550_1_55 | -
R_TALA: Transaldolase | Glyceraldehyde 3-phosphate + Sedoheptulose 7-phosphate <-> D-Fructose 6-phosphate + D-Erythrose 4-phosphate | cytosol | 2.2.1.2 | lcl_NC_013198_1_prot_WP_005687742_1_2643 or lcl_NC_013198_1_prot_WP_005714910_1_411 or lcl_NC_013198_1_prot_WP_014569058_1_391 | -
R_FBA3: Sedoheptulose 1,7-bisphosphate D-glyceraldehyde-3-phosphate-lyase | Sedoheptulose 1,7-bisphosphate <-> Dihydroxyacetone phosphate + D-Erythrose 4-phosphate | cytosol | 4.1.2.13 | lcl_NC_013198_1_prot_WP_005688039_1_198 | -
R_TKT2: Transketolase | D-Erythrose 4-phosphate + D-Xylulose 5-phosphate <-> D-Fructose 6-phosphate + Glyceraldehyde 3-phosphate | cytosol | 2.2.1.1 | lcl_NC_013198_1_prot_WP_014569064_1_398 and lcl_NC_013198_1_prot_WP_014569065_1_399 | -
R_TKT1: Transketolase | Alpha-D-Ribose 5-phosphate + D-Xylulose 5-phosphate <-> Glyceraldehyde 3-phosphate + Sedoheptulose 7-phosphate | cytosol | 2.2.1.1 | lcl_NC_013198_1_prot_WP_014569064_1_398 and lcl_NC_013198_1_prot_WP_014569065_1_399 | -
R_G6PDH2r: Glucose 6-phosphate dehydrogenase | NADP+ + D-Glucose 6-phosphate <-> H+ + NADPH + 6-phospho-D-glucono-1,5-lactone | cytosol | 1.1.1.49 | lcl_NC_013198_1_prot_WP_005685510_1_742 | -
R_PGL: 6-phosphogluconolactonase | H2O + 6-phospho-D-glucono-1,5-lactone -> H+ + 6-Phospho-D-gluconate | cytosol | 3.1.1.31 | lcl_NC_013198_1_prot_WP_014569342_1_832 | -
R_GND: Phosphogluconate dehydrogenase | NADP+ + 6-Phospho-D-gluconate -> NADPH + CO2 + D-Ribulose 5-phosphate | cytosol | 1.1.1.44 | lcl_NC_013198_1_prot_WP_005684446_1_1689 or lcl_NC_013198_1_prot_WP_076638889_1_279 | -
R_RPE: Ribulose 5-phosphate 3-epimerase | D-Ribulose 5-phosphate <-> D-Xylulose 5-phosphate | cytosol | 5.1.3.1 | lcl_NC_013198_1_prot_WP_005684370_1_1628 | -
R_RPI: Ribose-5-phosphate isomerase | Alpha-D-Ribose 5-phosphate <-> D-Ribulose 5-phosphate | cytosol | 5.3.1.6 | lcl_NC_013198_1_prot_WP_005688260_1_2626 | -
R_G6PI: Glucose 6 phosphate isomerase | D-Glucose 6-phosphate <-> Beta D glucose 6 phosphate | cytosol | 5.3.1.9 | lcl_NC_013198_1_prot_WP_005685831_1_1043 | -